Biosynthesis of secondary metabolites - Candidatus Uabimicrobium helgolandensis (part 1 of 2)
KEGG pathway uhl01110
Organism: Candidatus Uabimicrobium helgolandensis (Prokaryotes > Bacteria > Planctomycetota > Uabimicrobium)
The steps and any description are KEGG's general ones. This genome's genes are matched to them by orthology.
Class: Pathway map

## Heme biosynthesis, plants and bacteria, glutamate => heme (module M00121, complete in this genome)
(1) L-Glutamate <=> L-Glutamyl-tRNA(Glu). tRNA(Glu) + L-Glutamate + ATP <=> L-Glutamyl-tRNA(Glu) + Diphosphate + AMP (R05578, EC 6.1.1.17). Catalysed by glutamyl-tRNA synthetase: gltX (UABHE_005126).
(2) L-Glutamyl-tRNA(Glu) <=> (S)-4-Amino-5-oxopentanoate. L-Glutamyl-tRNA(Glu) + NADPH + H+ <=> (S)-4-Amino-5-oxopentanoate + tRNA(Glu) + NADP+ (R04109, EC 1.2.1.70). Catalysed by glutamyl-tRNA reductase: hemA (UABHE_005013).
(3) (S)-4-Amino-5-oxopentanoate <=> 5-Aminolevulinate. 5-Aminolevulinate <=> (S)-4-Amino-5-oxopentanoate (R02272, EC 5.4.3.8). Catalysed by glutamate-1-semialdehyde 2,1-aminomutase: hemL (UABHE_005217).
(4) 5-Aminolevulinate <=> Porphobilinogen. 2 5-Aminolevulinate <=> Porphobilinogen + 2 H2O (R00036, EC 4.2.1.24). Catalysed by porphobilinogen synthase: hemB (UABHE_003343).
(5) Porphobilinogen <=> Hydroxymethylbilane. 4 Porphobilinogen + H2O <=> Hydroxymethylbilane + 4 Ammonia (R00084, EC 2.5.1.61). Catalysed by hydroxymethylbilane synthase: hemC (UABHE_003498).
(6) Hydroxymethylbilane <=> Uroporphyrinogen III. Hydroxymethylbilane <=> Uroporphyrinogen III + H2O (R03165, EC 4.2.1.75). Catalysed by uroporphyrinogen-III synthase: UABHE_002177.
(7) Uroporphyrinogen III <=> Coproporphyrinogen III. Uroporphyrinogen III <=> Coproporphyrinogen III + 4 CO2 (R03197, EC 4.1.1.37). Catalysed by uroporphyrinogen decarboxylase: hemE (UABHE_001382).
(8) Coproporphyrinogen III <=> Protoporphyrinogen IX. Coproporphyrinogen III + Oxygen <=> Protoporphyrinogen IX + 2 CO2 + 2 H2O (R03220, EC 1.3.3.3). Catalysed by coproporphyrinogen III oxidase: hemF (UABHE_000236).
(9) Protoporphyrinogen IX <=> Protoporphyrin. Protoporphyrinogen IX + 3 Oxygen <=> Protoporphyrin + 3 Hydrogen peroxide (R03222, EC 1.3.3.4). Catalysed by protoporphyrinogen/coproporphyrinogen III oxidase: hemG (UABHE_001381).
(10) Protoporphyrin <=> Heme. Protoporphyrin + Fe2+ <=> Heme + 2 H+ (R00310, EC 4.98.1.1). Catalysed by protoporphyrin/coproporphyrin ferrochelatase: hemH (UABHE_005194).

## Tryptophan biosynthesis, chorismate => tryptophan (module M00023, complete in this genome)
(1) Chorismate <=> Anthranilate. Chorismate + Ammonia <=> Anthranilate + Pyruvate + H2O (R00985, EC 4.1.3.27). Catalysed by anthranilate synthase component I: UABHE_001459; anthranilate synthase component II: UABHE_001460. Alternatively: Chorismate + L-Glutamine <=> Anthranilate + Pyruvate + L-Glutamate (R00986, EC 4.1.3.27). Catalysed by anthranilate synthase component I: UABHE_001459; anthranilate synthase component II: UABHE_001460.
(2) Anthranilate <=> N-(5-Phospho-D-ribosyl)anthranilate. N-(5-Phospho-D-ribosyl)anthranilate + Diphosphate <=> Anthranilate + 5-Phospho-alpha-D-ribose 1-diphosphate (R01073, EC 2.4.2.18). Catalysed by anthranilate phosphoribosyltransferase: trpD (UABHE_001461).
(3) N-(5-Phospho-D-ribosyl)anthranilate <=> 1-(2-Carboxyphenylamino)-1-deoxy-D-ribulose 5-phosphate (R03509, EC 5.3.1.24). Catalysed by phosphoribosylanthranilate isomerase: UABHE_001463.
(4) 1-(2-Carboxyphenylamino)-1-deoxy-D-ribulose 5-phosphate <=> Indoleglycerol phosphate. 1-(2-Carboxyphenylamino)-1-deoxy-D-ribulose 5-phosphate <=> Indoleglycerol phosphate + CO2 + H2O (R03508, EC 4.1.1.48). Catalysed by indole-3-glycerol phosphate synthase: trpC (UABHE_001462).
(5) Indoleglycerol phosphate <=> L-Tryptophan. L-Serine + Indoleglycerol phosphate <=> L-Tryptophan + D-Glyceraldehyde 3-phosphate + H2O (R02722, EC 4.2.1.20). Catalysed by tryptophan synthase alpha chain: trpA (UABHE_001465); tryptophan synthase beta chain: trpB (UABHE_001464).

## dTDP-L-Rha biosynthesis, Glc-1P => dTDP-L-Rha (module M00793, complete in this genome)
(1) D-Glucose 1-phosphate <=> dTDP-glucose. dTTP + D-Glucose 1-phosphate <=> Diphosphate + dTDP-glucose (R02328, EC 2.7.7.24). Catalysed by glucose-1-phosphate thymidylyltransferase: rfbA (UABHE_005514).
(2) dTDP-glucose <=> dTDP-4-oxo-6-deoxy-D-glucose. dTDP-glucose <=> dTDP-4-oxo-6-deoxy-D-glucose + H2O (R06513, EC 4.2.1.46). Catalysed by dTDP-glucose 4,6-dehydratase: UABHE_005341, rfbB (UABHE_005513).
(3) dTDP-4-oxo-6-deoxy-D-glucose <=> dTDP-4-dehydro-beta-L-rhamnose (R06514, EC 5.1.3.13). Catalysed by dTDP-4-dehydrorhamnose 3,5-epimerase: UABHE_002533, rfbC (UABHE_003468).
(4) dTDP-4-dehydro-beta-L-rhamnose <=> dTDP-L-rhamnose. dTDP-L-rhamnose + NADP+ <=> dTDP-4-dehydro-beta-L-rhamnose + NADPH + H+ (R02777, EC 1.1.1.133). Catalysed by dTDP-4-dehydrorhamnose reductase: rfbD (UABHE_002371).

## C10-C20 isoprenoid biosynthesis, bacteria (module M00364, complete in this genome)
(1) Dimethylallyl diphosphate + Isopentenyl diphosphate <=> Geranyl diphosphate. Dimethylallyl diphosphate + Isopentenyl diphosphate <=> Diphosphate + Geranyl diphosphate (R01658, EC 2.5.1.1). Catalysed by geranylgeranyl diphosphate synthase, type II: UABHE_005199.
(2) Geranyl diphosphate + Isopentenyl diphosphate <=> trans,trans-Farnesyl diphosphate. Geranyl diphosphate + Isopentenyl diphosphate <=> Diphosphate + trans,trans-Farnesyl diphosphate (R02003, EC 2.5.1.10). Catalysed by geranylgeranyl diphosphate synthase, type II: UABHE_005199.
(3) trans,trans-Farnesyl diphosphate + Isopentenyl diphosphate <=> Geranylgeranyl diphosphate. trans,trans-Farnesyl diphosphate + Isopentenyl diphosphate <=> Diphosphate + Geranylgeranyl diphosphate (R02061, EC 2.5.1.29). Catalysed by geranylgeranyl diphosphate synthase, type II: UABHE_005199.

## Riboflavin biosynthesis, plants and bacteria, GTP => riboflavin/FMN/FAD (module M00125, partly present)
(1) GTP <=> 2,5-Diamino-6-(5-phospho-D-ribosylamino)pyrimidin-4(3H)-one. GTP + 4 H2O <=> Formate + 2,5-Diamino-6-(5-phospho-D-ribosylamino)pyrimidin-4(3H)-one + 2 Orthophosphate (R00425, EC 3.5.4.25). Catalysed by GTP cyclohydrolase II: ribA (UABHE_000285); 3,4-dihydroxy 2-butanone 4-phosphate synthase / GTP cyclohydrolase II: UABHE_004079.
(2) 2,5-Diamino-6-(5-phospho-D-ribosylamino)pyrimidin-4(3H)-one <=> 5-Amino-6-(5'-phosphoribosylamino)uracil. 2,5-Diamino-6-(5-phospho-D-ribosylamino)pyrimidin-4(3H)-one + H2O <=> 5-Amino-6-(5'-phosphoribosylamino)uracil + Ammonia (R03459, EC 3.5.4.26). Catalysed by diaminohydroxyphosphoribosylaminopyrimidine deaminase / 5-amino-6-(5-phosphoribosylamino)uracil reductase: ribD (UABHE_001731).
(3) 5-Amino-6-(5'-phosphoribosylamino)uracil <=> 5-Amino-6-(5'-phospho-D-ribitylamino)uracil. 5-Amino-6-(5'-phospho-D-ribitylamino)uracil + NADP+ <=> 5-Amino-6-(5'-phosphoribosylamino)uracil + NADPH + H+ (R03458, EC 1.1.1.193). Catalysed by diaminohydroxyphosphoribosylaminopyrimidine deaminase / 5-amino-6-(5-phosphoribosylamino)uracil reductase: ribD.
(4) 5-Amino-6-(5'-phospho-D-ribitylamino)uracil <=> 5-Amino-6-(1-D-ribitylamino)uracil. Reaction R07280. No gene is listed for this step.
(5) New starting compound: D-Ribulose 5-phosphate <=> L-3,4-Dihydroxybutan-2-one 4-phosphate. D-Ribulose 5-phosphate <=> L-3,4-Dihydroxybutan-2-one 4-phosphate + Formate (R07281, EC 4.1.99.12). Catalysed by 3,4-dihydroxy 2-butanone 4-phosphate synthase / GTP cyclohydrolase II: UABHE_004079.
(6) 5-Amino-6-(1-D-ribitylamino)uracil + L-3,4-Dihydroxybutan-2-one 4-phosphate <=> 6,7-Dimethyl-8-(D-ribityl)lumazine. 5-Amino-6-(1-D-ribitylamino)uracil + L-3,4-Dihydroxybutan-2-one 4-phosphate <=> 6,7-Dimethyl-8-(D-ribityl)lumazine + 2 H2O + Orthophosphate (R04457, EC 2.5.1.78). Catalysed by 6,7-dimethyl-8-ribityllumazine synthase: ribE (UABHE_001728).
(7) 6,7-Dimethyl-8-(D-ribityl)lumazine <=> Riboflavin. 2 6,7-Dimethyl-8-(D-ribityl)lumazine <=> Riboflavin + 5-Amino-6-(1-D-ribitylamino)uracil (R00066, EC 2.5.1.9). Catalysed by riboflavin synthase: UABHE_001730.
(8) Riboflavin <=> FMN. ATP + Riboflavin <=> ADP + FMN (R00549, EC 2.7.1.26). Catalysed by riboflavin kinase / FMN adenylyltransferase: UABHE_006128.
(9) FMN <=> FAD. ATP + FMN <=> Diphosphate + FAD (R00161, EC 2.7.7.2). Catalysed by riboflavin kinase / FMN adenylyltransferase: UABHE_006128.

## Menaquinone biosynthesis, chorismate (+ polyprenyl-PP) => menaquinol (module M00116, partly present)
(1) Chorismate <=> Isochorismate (R01717, EC 5.4.4.2). Catalysed by menaquinone-specific isochorismate synthase: UABHE_005399.
(2) Isochorismate <=> 2-Succinyl-5-enolpyruvyl-6-hydroxy-3-cyclohexene-1-carboxylate. Isochorismate + 2-Oxoglutarate <=> 2-Succinyl-5-enolpyruvyl-6-hydroxy-3-cyclohexene-1-carboxylate + CO2 (R08165, EC 2.2.1.9). Catalysed by 2-succinyl-5-enolpyruvyl-6-hydroxy-3-cyclohexene-1-carboxylate synthase: menD (UABHE_005398).
(3) 2-Succinyl-5-enolpyruvyl-6-hydroxy-3-cyclohexene-1-carboxylate <=> (1R,6R)-6-Hydroxy-2-succinylcyclohexa-2,4-diene-1-carboxylate. 2-Succinyl-5-enolpyruvyl-6-hydroxy-3-cyclohexene-1-carboxylate <=> (1R,6R)-6-Hydroxy-2-succinylcyclohexa-2,4-diene-1-carboxylate + Pyruvate (R08166, EC 4.2.99.20). Catalysed by 2-succinyl-6-hydroxy-2,4-cyclohexadiene-1-carboxylate synthase: menH (UABHE_001067).
(4) (1R,6R)-6-Hydroxy-2-succinylcyclohexa-2,4-diene-1-carboxylate <=> 2-Succinylbenzoate. 2-Succinylbenzoate + H2O <=> (1R,6R)-6-Hydroxy-2-succinylcyclohexa-2,4-diene-1-carboxylate (R04031, EC 4.2.1.113). Catalysed by o-succinylbenzoate synthase: menC (UABHE_001040).
(5) 2-Succinylbenzoate <=> 2-Succinylbenzoyl-CoA. ATP + 2-Succinylbenzoate + CoA <=> AMP + Diphosphate + 2-Succinylbenzoyl-CoA (R04030, EC 6.2.1.26). Catalysed by o-succinylbenzoate---CoA ligase: menE (UABHE_001586).
(6) 2-Succinylbenzoyl-CoA <=> 1,4-Dihydroxy-2-naphthoyl-CoA. 2-Succinylbenzoyl-CoA <=> 1,4-Dihydroxy-2-naphthoyl-CoA + H2O (R07263, EC 4.1.3.36). Catalysed by naphthoate synthase: UABHE_001363.
(7) 1,4-Dihydroxy-2-naphthoyl-CoA <=> 1,4-Dihydroxy-2-naphthoate. Reaction R07262. No gene is listed for this step.
(8) 1,4-Dihydroxy-2-naphthoate + all-trans-Polyprenyl diphosphate <=> Demethylmenaquinol. all-trans-Polyprenyl diphosphate + 1,4-Dihydroxy-2-naphthoate <=> Demethylmenaquinol + Diphosphate + CO2 (R10757, EC 2.5.1.74). Catalysed by 1,4-dihydroxy-2-naphthoate polyprenyltransferase: UABHE_001041.
(9) Demethylmenaquinol <=> Menaquinol. Demethylmenaquinol + S-Adenosyl-L-methionine <=> Menaquinol + S-Adenosyl-L-homocysteine (R09736, EC 2.1.1.163). Catalysed by demethylmenaquinone methyltransferase / 2-methoxy-6-polyprenyl-1,4-benzoquinol methylase: UABHE_004925, ubiE (UABHE_005669).

## Shikimate pathway, phosphoenolpyruvate + erythrose-4P => chorismate (module M00022, partly present)
(1) Phosphoenolpyruvate + D-Erythrose 4-phosphate <=> 2-Dehydro-3-deoxy-D-arabino-heptonate 7-phosphate. Phosphoenolpyruvate + D-Erythrose 4-phosphate + H2O <=> 2-Dehydro-3-deoxy-D-arabino-heptonate 7-phosphate + Orthophosphate (R01826, EC 2.5.1.54). Catalysed by 3-deoxy-7-phosphoheptulonate synthase: UABHE_001466, aroF (UABHE_005400).
(2) 2-Dehydro-3-deoxy-D-arabino-heptonate 7-phosphate <=> 3-Dehydroquinate. 2-Dehydro-3-deoxy-D-arabino-heptonate 7-phosphate <=> 3-Dehydroquinate + Orthophosphate (R03083, EC 4.2.3.4). Catalysed by 3-dehydroquinate synthase: UABHE_001038, aroB (UABHE_005121).
(3) 3-Dehydroquinate <=> 3-Dehydroshikimate. 3-Dehydroquinate <=> 3-Dehydroshikimate + H2O (R03084, EC 4.2.1.10). Catalysed by 3-dehydroquinate dehydratase II: aroQ (UABHE_005120).
(4) 3-Dehydroshikimate <=> Shikimate. Reaction R02413. No gene is listed for this step.
(5) Shikimate <=> Shikimate 3-phosphate. ATP + Shikimate <=> ADP + Shikimate 3-phosphate (R02412, EC 2.7.1.71). Catalysed by shikimate kinase: UABHE_003100.
(6) Shikimate 3-phosphate <=> 5-O-(1-Carboxyvinyl)-3-phosphoshikimate. Phosphoenolpyruvate + Shikimate 3-phosphate <=> Orthophosphate + 5-O-(1-Carboxyvinyl)-3-phosphoshikimate (R03460, EC 2.5.1.19). Catalysed by 3-phosphoshikimate 1-carboxyvinyltransferase: aroA (UABHE_005598).
(7) 5-O-(1-Carboxyvinyl)-3-phosphoshikimate <=> Chorismate. 5-O-(1-Carboxyvinyl)-3-phosphoshikimate <=> Chorismate + Orthophosphate (R01714, EC 4.2.3.5). Catalysed by chorismate synthase: aroC (UABHE_006689).

## Pantothenate biosynthesis, valine/L-aspartate => pantothenate (module M00119, partly present)
(1) L-Valine <=> 3-Methyl-2-oxobutanoic acid. L-Valine + 2-Oxoglutarate <=> 3-Methyl-2-oxobutanoic acid + L-Glutamate (R01214, EC 2.6.1.42). Catalysed by branched-chain amino acid aminotransferase: UABHE_005418.
(2) 3-Methyl-2-oxobutanoic acid <=> 2-Dehydropantoate. 5,10-Methylenetetrahydrofolate + 3-Methyl-2-oxobutanoic acid + H2O <=> Tetrahydrofolate + 2-Dehydropantoate (R01226, EC 2.1.2.11). Catalysed by 3-methyl-2-oxobutanoate hydroxymethyltransferase: panB (UABHE_002139).
(3) 2-Dehydropantoate <=> (R)-Pantoate. (R)-Pantoate + NADP+ <=> 2-Dehydropantoate + NADPH + H+ (R02472, EC 1.1.1.169). Catalysed by 2-dehydropantoate 2-reductase: UABHE_006109.
(4) New starting compound: L-Aspartate <=> beta-Alanine. L-Aspartate <=> beta-Alanine + CO2 (R00489, EC 4.1.1.11). Catalysed by aspartate 1-decarboxylase: UABHE_002142.
(5) (R)-Pantoate + beta-Alanine <=> Pantothenate. ATP + (R)-Pantoate + beta-Alanine <=> AMP + Diphosphate + Pantothenate (R02473, EC 6.3.2.1). Catalysed by pantoate--beta-alanine ligase: panC (UABHE_002140).

## C5 isoprenoid biosynthesis, mevalonate pathway (module M00095, partly present)
(1) Acetyl-CoA <=> Acetoacetyl-CoA. 2 Acetyl-CoA <=> CoA + Acetoacetyl-CoA (R00238, EC 2.3.1.16, 2.3.1.9). Catalysed by acetyl-CoA C-acetyltransferase: UABHE_005574; acetyl-CoA acyltransferase: UABHE_000550, UABHE_002077, UABHE_002236.
(2) Acetoacetyl-CoA + Acetyl-CoA <=> (S)-3-Hydroxy-3-methylglutaryl-CoA. Reaction R01978. No gene is listed for this step.
(3) (S)-3-Hydroxy-3-methylglutaryl-CoA <=> (R)-Mevalonate. Reaction R02082. No gene is listed for this step.
(4) (R)-Mevalonate <=> (R)-5-Phosphomevalonate. ATP + (R)-Mevalonate <=> ADP + (R)-5-Phosphomevalonate (R02245, EC 2.7.1.36). Catalysed by mevalonate kinase: mvk (UABHE_000276).
(5) (R)-5-Phosphomevalonate <=> (R)-5-Diphosphomevalonate. ATP + (R)-5-Phosphomevalonate <=> ADP + (R)-5-Diphosphomevalonate (R03245, EC 2.7.4.2). Catalysed by phosphomevalonate kinase: UABHE_006831.
(6) (R)-5-Diphosphomevalonate <=> Isopentenyl diphosphate. ATP + (R)-5-Diphosphomevalonate <=> ADP + Orthophosphate + Isopentenyl diphosphate + CO2 (R01121, EC 4.1.1.33). Catalysed by diphosphomevalonate decarboxylase: mvaD (UABHE_006832).
(7) Isopentenyl diphosphate <=> Dimethylallyl diphosphate (R01123, EC 5.3.3.2). Catalysed by isopentenyl-diphosphate Delta-isomerase: fni (UABHE_003373).

## Glyoxylate cycle (module M00012, partly present)
(1) Acetyl-CoA + Oxaloacetate <=> Citrate. Citrate + CoA <=> Acetyl-CoA + H2O + Oxaloacetate (R00351, EC 2.3.3.1). Catalysed by citrate synthase: UABHE_005680.
(2) Citrate <=> cis-Aconitate. Citrate <=> cis-Aconitate + H2O (R01325, EC 4.2.1.3). Catalysed by aconitate hydratase 2 / 2-methylisocitrate dehydratase: UABHE_006181.
(3) cis-Aconitate <=> Isocitrate. Isocitrate <=> cis-Aconitate + H2O (R01900, EC 4.2.1.3). Catalysed by aconitate hydratase 2 / 2-methylisocitrate dehydratase: UABHE_006181.
(4) Isocitrate <=> Glyoxylate. Reaction R00479. No gene is listed for this step.
(5) Acetyl-CoA + Glyoxylate => (S)-Malate. Reaction R00472 or R00473 then R10612. No gene is listed for this step.
(6) (S)-Malate <=> Oxaloacetate. (S)-Malate + NAD+ <=> Oxaloacetate + NADH + H+ (R00342, EC 1.1.1.37). Catalysed by malate dehydrogenase: UABHE_002945.

## Trehalose biosynthesis, D-glucose-1P => trehalose (module M00565, partly present)
(1) D-Glucose 1-phosphate <=> ADP-glucose. ATP + D-Glucose 1-phosphate <=> Diphosphate + ADP-glucose (R00948, EC 2.7.7.27). Catalysed by glucose-1-phosphate adenylyltransferase: UABHE_006687.
(2) ADP-glucose <=> Amylose. ADP-glucose + Amylose <=> ADP + Amylose (R02421, EC 2.4.1.21). Catalysed by starch synthase: UABHE_005439.
(3) Amylose <=> Starch (R02110, EC 2.4.1.18). Catalysed by 1,4-alpha-glucan branching enzyme: glgB (UABHE_003493).
(4) Starch <=> Maltodextrin. Starch + n H2O <=> (n+1) Maltodextrin (R11261, EC 3.2.1.68). Catalysed by isoamylase: UABHE_004957, UABHE_005464.
(5) Maltodextrin <=> 1-alpha-D-[(1->4)-alpha-D-Glucosyl](n-1)-alpha-D-glucopyranoside. Reaction R01824. No gene is listed for this step.
(6) 1-alpha-D-[(1->4)-alpha-D-Glucosyl](n-1)-alpha-D-glucopyranoside <=> alpha,alpha-Trehalose. Reaction R11256. No gene is listed for this step.

## Phenylalanine biosynthesis, chorismate => phenylpyruvate => phenylalanine (module M00024, partly present)
(1) Chorismate <=> Prephenate (R01715, EC 5.4.99.5). Catalysed by chorismate mutase: UABHE_005457.
(2) Prephenate <=> Phenylpyruvate. Prephenate <=> Phenylpyruvate + H2O + CO2 (R01373, EC 4.2.1.51, 4.2.1.91). Catalysed by cyclohexadienyl dehydratase: UABHE_006547.
(3) Phenylpyruvate <=> L-Phenylalanine. L-Phenylalanine + 2-Oxoglutarate <=> Phenylpyruvate + L-Glutamate (R00694, EC 2.6.1.1, 2.6.1.9). Catalysed by aspartate aminotransferase: UABHE_000195, UABHE_001519, UABHE_002055; histidinol-phosphate aminotransferase: hisC (UABHE_004962).

## Further reactions
- trans,trans-Farnesyl diphosphate <=> Presqualene diphosphate. 2 trans,trans-Farnesyl diphosphate <=> Diphosphate + Presqualene diphosphate (R00702, EC 2.5.1.21). Catalysed by farnesyl-diphosphate farnesyltransferase: UABHE_003166.
- Presqualene diphosphate <=> Squalene. Presqualene diphosphate + NADPH + H+ <=> Diphosphate + Squalene + NADP+ (R02872, EC 2.5.1.21). Catalysed by farnesyl-diphosphate farnesyltransferase: UABHE_003166.
- OPC8-CoA <=> trans-2-Enoyl-OPC8-CoA. OPC8-CoA + FAD <=> trans-2-Enoyl-OPC8-CoA + FADH2 (R07888, EC 1.3.3.6). Catalysed by acyl-CoA oxidase: UABHE_001046.
- 3-Oxo-OPC8-CoA <=> OPC6-CoA. OPC6-CoA + Acetyl-CoA <=> CoA + 3-Oxo-OPC8-CoA (R07891, EC 2.3.1.16). Catalysed by acetyl-CoA acyltransferase: UABHE_000550, UABHE_002077, UABHE_002236.
- OPC6-CoA <=> trans-2-Enoyl-OPC6-CoA. OPC6-CoA + FAD <=> trans-2-Enoyl-OPC6-CoA + FADH2 (R07892, EC 1.3.3.6). Catalysed by acyl-CoA oxidase: UABHE_001046.
- 3-Oxo-OPC6-CoA <=> OPC4-CoA. OPC4-CoA + Acetyl-CoA <=> CoA + 3-Oxo-OPC6-CoA (R07895, EC 2.3.1.16). Catalysed by acetyl-CoA acyltransferase: UABHE_000550, UABHE_002077, UABHE_002236.
- OPC4-CoA <=> trans-2-Enoyl-OPC4-CoA. OPC4-CoA + FAD <=> trans-2-Enoyl-OPC4-CoA + FADH2 (R07896, EC 1.3.3.6). Catalysed by acyl-CoA oxidase: UABHE_001046.
- 3-Oxo-OPC4-CoA <=> (+)-7-Isojasmonic acid CoA. (+)-7-Isojasmonic acid CoA + Acetyl-CoA <=> CoA + 3-Oxo-OPC4-CoA (R07899, EC 2.3.1.16). Catalysed by acetyl-CoA acyltransferase: UABHE_000550, UABHE_002077, UABHE_002236.
- (S)-3-Hydroxy-3-methylglutaryl-CoA <=> (R)-Mevalonate. (R)-Mevalonate + CoA + 2 NAD+ <=> (S)-3-Hydroxy-3-methylglutaryl-CoA + 2 NADH + 2 H+ (R02081, EC 1.1.1.88). Catalysed by hydroxymethylglutaryl-CoA reductase: UABHE_005486.
- Pyruvate <=> (S)-2-Acetolactate. (S)-2-Acetolactate + CO2 <=> 2 Pyruvate (R00226, EC 2.2.1.6). Catalysed by acetolactate synthase I/II/III large subunit: UABHE_002092, UABHE_004963.
- 2-Oxobutanoate <=> (S)-2-Aceto-2-hydroxybutanoate. Pyruvate + 2-Oxobutanoate <=> (S)-2-Aceto-2-hydroxybutanoate + CO2 (R08648, EC 2.2.1.6). Catalysed by acetolactate synthase I/II/III large subunit: UABHE_002092, UABHE_004963.
- (S)-3-Methyl-2-oxopentanoic acid <=> L-Isoleucine. L-Isoleucine + 2-Oxoglutarate <=> (S)-3-Methyl-2-oxopentanoic acid + L-Glutamate (R02199, EC 2.6.1.42). Catalysed by branched-chain amino acid aminotransferase: UABHE_005418.
- 3-(Imidazol-4-yl)-2-oxopropyl phosphate <=> L-Histidinol phosphate. L-Histidinol phosphate + 2-Oxoglutarate <=> 3-(Imidazol-4-yl)-2-oxopropyl phosphate + L-Glutamate (R03243, EC 2.6.1.9). Catalysed by histidinol-phosphate aminotransferase: hisC.
- 2-Phosphoglycolate <=> Glycolate. 2-Phosphoglycolate + H2O <=> Glycolate + Orthophosphate (R01334, EC 3.1.3.18). Catalysed by phosphoglycolate phosphatase: UABHE_006798.
- Glycine <=> L-Serine. 5,10-Methylenetetrahydrofolate + Glycine + H2O <=> Tetrahydrofolate + L-Serine (R00945, EC 2.1.2.1). Catalysed by glycine hydroxymethyltransferase: glyA (UABHE_005186).
- Glycine <=> Ammonia. Glycine + Tetrahydrofolate + NAD+ <=> 5,10-Methylenetetrahydrofolate + Ammonia + CO2 + NADH + H+ (R01221, EC 1.4.1.27). Catalysed by glycine cleavage system P protein (glycine dehydrogenase): gcvP (UABHE_000751); dihydrolipoyl dehydrogenase: lpdA (UABHE_005043), lpdA (UABHE_005241), lpdA (UABHE_006473); glycine cleavage system T protein (aminomethyltransferase): gcvT (UABHE_000119); glycine cleavage system H protein: UABHE_004192, gcvH (UABHE_004851).
- L-Proline <=> L-Prolyl-[pcp]. L-Proline + Peptidyl-carrier protein + ATP <=> L-Prolyl-[pcp] + AMP + Diphosphate (R06746, EC 6.2.1.53). Catalysed by L-proline---[L-prolyl-carrier protein] ligase: UABHE_004251; peptidyl carrier protein: UABHE_004248.
- L-Prolyl-[pcp] <=> Pyrrole-2-carbonyl-[pcp]. L-Prolyl-[pcp] + 2 Electron-transferring flavoprotein <=> Pyrrole-2-carbonyl-[pcp] + 2 Reduced electron-transferring flavoprotein (R06747, EC 1.3.8.14). Catalysed by L-prolyl-PCP dehydrogenase: UABHE_004252.
- 2-Methoxy-6-all-trans-polyprenyl-1,4-benzoquinol <=> 5-Methoxy-2-methyl-3-(all-trans-polyprenyl)benzene-1,4-diol. S-Adenosyl-L-methionine + 2-Methoxy-6-all-trans-polyprenyl-1,4-benzoquinol <=> S-Adenosyl-L-homocysteine + 5-Methoxy-2-methyl-3-(all-trans-polyprenyl)benzene-1,4-diol (R09737, EC 2.1.1.201). Catalysed by demethylmenaquinone methyltransferase / 2-methoxy-6-polyprenyl-1,4-benzoquinol methylase: UABHE_004925, ubiE.
- D-Mannose 6-phosphate <=> D-Mannose 1-phosphate (R01818, EC 5.4.2.8). Catalysed by phosphomannomutase / phosphoglucomutase: UABHE_001311.
- D-Mannose 1-phosphate <=> GDP-mannose. GTP + D-Mannose 1-phosphate <=> Diphosphate + GDP-mannose (R00885, EC 2.7.7.13). Catalysed by mannose-1-phosphate guanylyltransferase: UABHE_004780.
- GDP-mannose <=> GDP-L-galactose (R00889, EC 5.1.3.18). Catalysed by GDP-D-mannose 3', 5'-epimerase: UABHE_006222.
- Tetracycline <=> Chlortetracycline. Tetracycline + FADH2 + Cl- + Oxygen + H+ <=> Chlortetracycline + FAD + 2 H2O (R11478, EC 1.14.19.49). Catalysed by tetracycline 7-halogenase / FADH2 O2-dependent halogenase: UABHE_004247, UABHE_004920.
- Anthraniloyl-CoA <=> 2-Methylquinolin-4-ol. Anthraniloyl-CoA + 2 Malonyl-CoA <=> 2-Methylquinolin-4-ol + 3 CO2 + 3 CoA (R12049, EC 2.3.1.-). Catalysed by acyl carrier protein: UABHE_000370, UABHE_002615, UABHE_005959.
- Indoleglycerol phosphate <=> Indole. Indoleglycerol phosphate <=> Indole + D-Glyceraldehyde 3-phosphate (R02340, EC 4.2.1.20). Catalysed by tryptophan synthase alpha chain: trpA; tryptophan synthase beta chain: trpB.
- L-Methionine <=> S-Adenosyl-L-methionine. Orthophosphate + Diphosphate + S-Adenosyl-L-methionine <=> ATP + L-Methionine + H2O (R00177, EC 2.5.1.6). Catalysed by S-adenosylmethionine synthetase: metK (UABHE_005545).
- L-Aspartate 4-semialdehyde <=> (2S,4S)-4-Hydroxy-2,3,4,5-tetrahydrodipicolinate. L-Aspartate 4-semialdehyde + Pyruvate <=> (2S,4S)-4-Hydroxy-2,3,4,5-tetrahydrodipicolinate + H2O (R10147, EC 4.3.3.7). Catalysed by 4-hydroxy-tetrahydrodipicolinate synthase: hpaI (UABHE_003952).
- meso-2,6-Diaminoheptanedioate <=> L-Lysine. meso-2,6-Diaminoheptanedioate <=> L-Lysine + CO2 (R00451, EC 4.1.1.20). Catalysed by diaminopimelate decarboxylase: UABHE_004228, lysA (UABHE_005189).
- L-4-Hydroxyphenylglycine + L-Arginine + L-Serine <=> Nocardicin G. 5 ATP + 3 L-4-Hydroxyphenylglycine + L-Arginine + L-Serine + H2O <=> 5 AMP + 5 Diphosphate + Nocardicin G + L-4-Hydroxyphenylglycyl-L-arginine (R10880). Catalysed by MbtH protein: UABHE_005458.
- L-Tryptophan <=> Tryptamine. L-Tryptophan <=> Tryptamine + CO2 (R00685, EC 4.1.1.105, 4.1.1.28). Catalysed by aromatic-L-amino-acid/L-tryptophan decarboxylase: UABHE_001939.
- 3'-Demethylstaurosporine <=> Staurosporine. S-Adenosyl-L-methionine + 3'-Demethylstaurosporine <=> S-Adenosyl-L-homocysteine + Staurosporine (R05757, EC 2.1.1.139). Catalysed by O-methyltransferase StaMB: UABHE_005282.
- N-(L-Arginino)succinate <=> L-Arginine. N-(L-Arginino)succinate <=> Fumarate + L-Arginine (R01086, EC 4.3.2.1). Catalysed by argininosuccinate lyase: UABHE_004572.
- L-Homoserine <=> O-Phospho-L-homoserine. ATP + L-Homoserine <=> ADP + O-Phospho-L-homoserine (R01771, EC 2.7.1.39). Catalysed by homoserine kinase type II: UABHE_000559.
- O-Phospho-L-homoserine <=> L-Threonine. O-Phospho-L-homoserine + H2O <=> L-Threonine + Orthophosphate (R01466, EC 4.2.3.1). Catalysed by threonine synthase: thrC (UABHE_000752).
- Monodechloroaminopyrrolnitrin <=> Aminopyrrolnitrin. Monodechloroaminopyrrolnitrin + FADH2 + Cl- + Oxygen + H+ <=> Aminopyrrolnitrin + FAD + 2 H2O (R11106, EC 1.14.19.-). Catalysed by tetracycline 7-halogenase / FADH2 O2-dependent halogenase: UABHE_004247, UABHE_004920.
- alpha-Isopropylmalate <=> 2-Isopropylmaleate. alpha-Isopropylmalate <=> 2-Isopropylmaleate + H2O (R03968, EC 4.2.1.33). Catalysed by 3-isopropylmalate/(R)-2-methylmalate dehydratase large subunit: lysF (UABHE_005666).
- (2R,3S)-3-Isopropylmalate <=> 2-Isopropylmaleate. (2R,3S)-3-Isopropylmalate <=> 2-Isopropylmaleate + H2O (R04001, EC 4.2.1.33). Catalysed by 3-isopropylmalate/(R)-2-methylmalate dehydratase large subunit: lysF.
- (2R,3S)-3-Isopropylmalate <=> (2S)-2-Isopropyl-3-oxosuccinate. (2R,3S)-3-Isopropylmalate + NAD+ <=> (2S)-2-Isopropyl-3-oxosuccinate + NADH + H+ (R04426, EC 1.1.1.85). Catalysed by 3-isopropylmalate dehydrogenase: UABHE_000773.
- L-Arogenate <=> L-Phenylalanine. L-Arogenate <=> L-Phenylalanine + H2O + CO2 (R00691, EC 4.2.1.51, 4.2.1.91). Catalysed by cyclohexadienyl dehydratase: UABHE_006547.
- trans,trans-Farnesyl diphosphate <=> di-trans,poly-cis-Undecaprenyl diphosphate. trans,trans-Farnesyl diphosphate + 8 Isopentenyl diphosphate <=> di-trans,poly-cis-Undecaprenyl diphosphate + 8 Diphosphate (R06447, EC 2.5.1.31). Catalysed by undecaprenyl diphosphate synthase: UABHE_003008.
- S-Farnesyl protein <=> Protein C-terminal S-farnesyl-L-cysteine. S-Farnesyl protein + H2O <=> Protein C-terminal S-farnesyl-L-cysteine + Peptide (R09845, EC 3.4.24.84). Catalysed by STE24 endopeptidase: UABHE_003482, UABHE_004027.
- Acetyl-CoA <=> Malonyl-CoA. ATP + Acetyl-CoA + HCO3- <=> ADP + Orthophosphate + Malonyl-CoA (R00742, EC 6.4.1.2). Catalysed by acetyl-CoA carboxylase, biotin carboxylase subunit: accC (UABHE_004850).
- Acetaldehyde <=> Acetate. Acetaldehyde + NAD+ + H2O <=> Acetate + NADH + H+ (R00710, EC 1.2.1.3). Catalysed by aldehyde dehydrogenase (NAD+): UABHE_000256, UABHE_004382.
- Acetate <=> Acetyl-CoA. ATP + Acetate + CoA <=> AMP + Diphosphate + Acetyl-CoA (R00235, EC 6.2.1.1). Catalysed by acetyl-CoA synthetase: acs (UABHE_005071).
- Propanoyl-CoA + Acetyl-CoA <=> 2-Methylacetoacetyl-CoA. Propanoyl-CoA + Acetyl-CoA <=> CoA + 2-Methylacetoacetyl-CoA (R00927, EC 2.3.1.16). Catalysed by acetyl-CoA acyltransferase: UABHE_000550, UABHE_002077, UABHE_002236.
- cis-beta-D-Glucosyl-2-hydroxycinnamate <=> cis-2-Hydroxycinnamate. cis-beta-D-Glucosyl-2-hydroxycinnamate + H2O <=> cis-2-Hydroxycinnamate + D-Glucose (R04998, EC 3.2.1.21). Catalysed by beta-glucosidase: UABHE_004743.
- Malonyl-CoA <=> 3-Hydroxyhexadeca-4,6,8,10,12,14-hexaenoyl-[acp]. 8 Malonyl-CoA + 7 NADPH + 7 H+ + Acyl-carrier protein <=> 3-Hydroxyhexadeca-4,6,8,10,12,14-hexaenoyl-[acp] + 8 CoA + 8 CO2 + 6 H2O + 7 NADP+ (R11435). Catalysed by enediyne polyketide synthase: UABHE_003392.
- Malonyl-CoA <=> Dodecanoyl-[acyl-carrier protein]. Malonyl-CoA + Acetyl-CoA <=> Dodecanoyl-[acyl-carrier protein] (R11671). Catalysed by 3-oxoacyl-[acyl-carrier protein] reductase: UABHE_003197, UABHE_004082, fabG (UABHE_004758), UABHE_005520.
- L-Aspartate <=> Oxaloacetate. L-Aspartate + 2-Oxoglutarate <=> Oxaloacetate + L-Glutamate (R00355, EC 2.6.1.1). Catalysed by aspartate aminotransferase: UABHE_000195, UABHE_001519, UABHE_002055.
- Oxaloacetate <=> Phosphoenolpyruvate. ATP + Oxaloacetate <=> ADP + Phosphoenolpyruvate + CO2 (R00341, EC 4.1.1.49). Catalysed by phosphoenolpyruvate carboxykinase (ATP): pckA (UABHE_005636).
- Pyruvate <=> Phosphoenolpyruvate. ATP + Pyruvate + H2O <=> AMP + Phosphoenolpyruvate + Orthophosphate (R00199, EC 2.7.9.2). Catalysed by pyruvate, water dikinase: UABHE_000494.
- Pyruvate <=> Phosphoenolpyruvate. ATP + Pyruvate <=> ADP + Phosphoenolpyruvate (R00200, EC 2.7.1.40). Catalysed by pyruvate kinase: pyk (UABHE_000485).
